N-glycan degradation in Escherichia coli KTE240
Subsystem of AGORA2 Escherichia coli KTE240, a genome-scale metabolic model of Escherichia coli KTE240, version 2.01. It holds 8 reactions and 9 genes.

1. CMP-N-acetylneuraminate:alpha-N-acetylneuraminyl-2,3-beta-D-galactoside alpha-2,8-N-acetylneuraminyltransferase
   CMP-N-acetyl-beta-neuraminate(2-) + alpha-N-acetylneuraminosyl-(2->3)-beta-D-galactosyl-(1->4)-beta-D-glucosylceramide(1-) <=> CMP + GD3 + H+  (cytosol)
   Genes: WP_000347226.1 or A19A_RS18785

2. CMP-N-acetylneuraminate:alpha-N-acetylneuraminyl-2,3-beta-D-galactoside alpha-2,8-N-acetylneuraminyltransferase
   alpha-N-Acetylneuraminyl-2,3-beta-D-galactosyl-R + CMP-N-acetyl-beta-neuraminate(2-) <=> alpha-N-Acetylneuraminyl-2,8-alpha-N-acetylneuraminyl-2,3-beta-D- galactosyl-R + CMP + H+  (cytosol)
   Genes: A19A_RS18785 or WP_000347226.1

3. Acylneuraminyl hydrolase
   N-acetylneuraminate + GT1b <=> GQ1 + H2O  (cytosol)
   Genes: WP_000871492.1

4. Acylneuraminyl hydrolase
   N-acetylneuraminate + D-galactosyl-N-acylsphingosine + H+ <=> N-Acetylneuraminyl-Galactosylceramide + H2O  (cytosol)
   Genes: WP_000871492.1

5. beta-L-galactose-1-phosphate phosphohydrolase
   D-galactopyranose 1-phosphate + H2O <=> L-Galactose + phosphate  (cytosol)
   Genes: WP_001513821.1

6. Dolichyl-beta-D-mannosyl-phosphate dolichylphosphohydrolase
   Dolichyl phosphate D-mannose, human liver homolog + 10 H2O <=> dolichyl phosphate(2-) + 10 H+ + 10 D-Mannose  (cytosol)
   Genes: WP_001514031.1

7. D-Galactosyl-N-acetyl-D-galactosaminyl-(N-acetylneuraminyl)-D- galactosyl-D-glucosylceramide galactohydrolase
   ganglioside GM1 + H2O <=> N-Acetyl-D-galactosaminyl-1,4-beta-N-acetylneuraminyl-2,3-alpha-D- galactosyl-1,4-beta-D-glucosylceramide + D-Galactose  (cytosol)
   Genes: A19A_RS19085 or WP_000177872.1

8. UDP-alpha-D-galactose:D-galactosyl-(1->4)-beta-D-glucosyl-R 3-beta-galactosyltransferase
   D-Galactosyl-1,4-beta-D-glucosyl-R + UDP-D-galactose(2-) <=> D-Galactosyl-1,3-beta-D-galactosyl-1,4-beta-D-glucosyl-R + H+ + UDP  (cytosol)
   Genes: WP_000139678.1 or A19A_RS19875